# Metabolic pathways - Pteropus vampyrus (large flying fox) (part 10 of 14)
KEGG pathway pvp01100
Organism: Pteropus vampyrus (large flying fox) (Eukaryotes > Animals > Mammals > Chiroptera)
Projected from a reference pathway through KEGG orthologs, so not all of it need apply to this organism.

Further reactions
- L-Kynurenine <=> 4-(2-Aminophenyl)-2,4-dioxobutanoate. L-Kynurenine + 2-Oxoglutarate <=> 4-(2-Aminophenyl)-2,4-dioxobutanoate + L-Glutamate (R01956, EC 2.6.1.7). Catalysed by kynurenine---oxoglutarate transaminase / cysteine-S-conjugate beta-lyase / glutamine---phenylpyruvate transaminase: KYAT3, KYAT1; kynurenine/2-aminoadipate aminotransferase: AADAT.
- 3-Hydroxyanthranilate <=> Cinnavalininate. 2 3-Hydroxyanthranilate + 4 Oxygen <=> Cinnavalininate + 2 Superoxide + 2 Hydrogen peroxide + 2 H+ (R02670, EC 1.11.1.6). Catalysed by catalase: CAT.
- Nicotinate D-ribonucleotide <=> Nicotinate. Nicotinate D-ribonucleotide + Diphosphate + ADP + Orthophosphate <=> Nicotinate + 5-Phospho-alpha-D-ribose 1-diphosphate + ATP + H2O + H+ (R01724, EC 6.3.4.21). Catalysed by nicotinate phosphoribosyltransferase: NAPRT (105302018), 105311084.
- Nicotinamide <=> 1-Methylnicotinamide. S-Adenosyl-L-methionine + Nicotinamide + H+ <=> S-Adenosyl-L-homocysteine + 1-Methylnicotinamide (R01269, EC 2.1.1.1). Catalysed by nicotinamide N-methyltransferase: NNMT (105295618).
- 1-Methylnicotinamide <=> N1-Methyl-4-pyridone-5-carboxamide. 1-Methylnicotinamide + Oxygen + H2O <=> N1-Methyl-4-pyridone-5-carboxamide + Hydrogen peroxide + H+ (R04085, EC 1.2.3.1). Catalysed by aldehyde oxidase: 105298171, 105298172.
- 1-Methylnicotinamide <=> N1-Methyl-2-pyridone-5-carboxamide. 1-Methylnicotinamide + Oxygen + H2O <=> N1-Methyl-2-pyridone-5-carboxamide + Hydrogen peroxide + H+ (R08408, EC 1.2.3.1). Catalysed by aldehyde oxidase: 105298171, 105298172.
- Nicotinate D-ribonucleotide <=> Deamino-NAD+. Deamino-NAD+ + H2O <=> AMP + Nicotinate D-ribonucleotide (R03004, EC 3.6.1.22, 3.6.1.9). Catalysed by ectonucleotide pyrophosphatase/phosphodiesterase family member 1/3: ENPP3, ENPP1; NAD+ diphosphatase: NUDT13 (105288844), NUDT12 (105304581).
- Nicotinate D-ribonucleotide <=> Nicotinate D-ribonucleoside. Nicotinate D-ribonucleotide + H2O <=> Nicotinate D-ribonucleoside + Orthophosphate (R03346, EC 3.1.3.5). Catalysed by 5'-nucleotidase: 105289824, NT5M, 105294543, 105309667, NT5C1A; 5'-nucleotidase: NT5E.
- Nicotinate D-ribonucleoside <=> Nicotinate. Nicotinate D-ribonucleoside + Orthophosphate <=> Nicotinate + alpha-D-Ribose 1-phosphate + H+ (R02295, EC 2.4.2.1). Catalysed by purine-nucleoside phosphorylase: PNP.
- Nicotinate D-ribonucleotide <=> Nicotinate D-ribonucleoside. Nicotinate D-ribonucleotide + ADP <=> Nicotinate D-ribonucleoside + ATP (R03347, EC 2.7.1.173). Catalysed by nicotinamide/nicotinate riboside kinase: NMRK1 (105304001), NMRK2 (105306726).
- NAD+ <=> Nicotinamide. NAD+ + H2O <=> Nicotinamide + ADP-ribose (R00102, EC 3.2.2.5, 3.2.2.6). Catalysed by ADP-ribosyl cyclase 1: CD38 (105295966); ADP-ribosyl cyclase 2: BST1 (105295961); ADP-ribosyltransferase 2 / NAD+ glycohydrolase: 105303689; NAD(+) hydrolase SARM1: SARM1 (105292009).
- NAD+ <=> NADP+. ATP + NAD+ <=> ADP + NADP+ (R00104, EC 2.7.1.23). Catalysed by NAD+ kinase: NADK (105303583), NADK2 (105307447).
- NAD+ <=> Nicotinamide. NAD+ + Histone N6-acetyl-L-lysine + H2O <=> Nicotinamide + Histone-L-lysine + O-Acetyl-ADP-ribose + H+ (R10633, EC 2.3.1.286). Catalysed by NAD-dependent protein deacetylase sirtuin 1: SIRT1 (105301705); NAD-dependent protein deacetylase sirtuin 2: SIRT2 (105300229); NAD-dependent protein deacetylase sirtuin 3: SIRT3 (105309811); NAD-dependent protein deacetylase/lipoamidase sirtuin 4: SIRT4 (105289272); NAD-dependent protein deacetylase sirtuin 5: SIRT5 (105293956); NAD-dependent protein deacetylase sirtuin 6: SIRT6 (105306746).
- NAD+ <=> Nicotinamide. NAD+ + Protein N6-acetyl-L-lysine + H2O <=> Nicotinamide + Protein lysine + O-Acetyl-ADP-ribose + H+ (R10634, EC 2.3.1.286). Catalysed by NAD-dependent protein deacetylase sirtuin 1: SIRT1; NAD-dependent protein deacetylase sirtuin 2: SIRT2; NAD-dependent protein deacetylase sirtuin 3: SIRT3; NAD-dependent protein deacetylase/lipoamidase sirtuin 4: SIRT4; NAD-dependent protein deacetylase sirtuin 5: SIRT5; NAD-dependent protein deacetylase sirtuin 6: SIRT6.
- NAD+ <=> NADP+. NADPH + NAD+ + H+ <=> NADP+ + NADH + H+ (R13176, EC 7.1.1.1). Catalysed by proton-translocating NAD(P)+ transhydrogenase: NNT (105301285).
- dGDP <=> dGTP. dGTP + Pyruvate <=> dGDP + Phosphoenolpyruvate (R01858, EC 2.7.1.40). Catalysed by pyruvate kinase: PKM; pyruvate kinase isozymes R/L: PKLR.
- dGDP <=> dGMP. ATP + dGMP <=> ADP + dGDP (R02090, EC 2.7.4.8). Catalysed by guanylate kinase: GUK1.
- dCDP <=> dCMP. ATP + dCMP <=> ADP + dCDP (R01665, EC 2.7.4.14). Catalysed by UMP-CMP kinase: CMPK1; UMP-CMP kinase 2, mitochondrial: CMPK2.
- dCDP <=> dCMP. dCDP + H2O <=> dCMP + Orthophosphate (R01667, EC 3.6.1.12). Catalysed by dCTP diphosphatase: DCTPP1.
- Links Enzyme N6-(lipoyl)lysine + 4-Methyl-2-oxopentanoate and [Dihydrolipoyllysine-residue (2-methylpropanoyl)transferase] S-(3-methylbutanoyl)dihydrolipoyllysine. 4-Methyl-2-oxopentanoate + Enzyme N6-(lipoyl)lysine <=> [Dihydrolipoyllysine-residue (2-methylpropanoyl)transferase] S-(3-methylbutanoyl)dihydrolipoyllysine + CO2 (R01702, EC 1.2.4.4). Catalysed by 2-oxoisovalerate dehydrogenase E1 component subunit alpha: BCKDHA; 2-oxoisovalerate dehydrogenase E1 component subunit beta: BCKDHB.
- L-Arginine <=> N(omega)-Hydroxyarginine. L-Arginine + Oxygen + NADPH + H+ <=> N(omega)-Hydroxyarginine + NADP+ + H2O (R00558, EC 1.14.13.39). Catalysed by nitric-oxide synthase, brain: NOS1 (105289401); nitric-oxide synthase, inducible: NOS2 (105291934); nitric-oxide synthase, endothelial: NOS3 (105303769).
- N(omega)-Hydroxyarginine <=> Nitric oxide. NADPH + 2 N(omega)-Hydroxyarginine + 2 Oxygen + H+ <=> NADP+ + 2 Nitric oxide + 2 L-Citrulline + 2 H2O (R00111, EC 1.14.13.39). Catalysed by nitric-oxide synthase, brain: NOS1; nitric-oxide synthase, inducible: NOS2; nitric-oxide synthase, endothelial: NOS3.
- 4-Guanidinobutanoate <=> 4-Aminobutanoate. L-Arginine + 4-Aminobutanoate <=> L-Ornithine + 4-Guanidinobutanoate (R01989, EC 2.1.4.1). Catalysed by glycine amidinotransferase: GATM.
- 4-Aminobutanoate <=> Homocarnosine. ATP + L-Histidine + 4-Aminobutanoate <=> ADP + Orthophosphate + Homocarnosine (R01991, EC 6.3.2.11). Catalysed by carnosine synthase: CARNS1.
- 4-Aminobutanoate <=> Homocarnosine. Homocarnosine + H2O <=> 4-Aminobutanoate + L-Histidine (R01992, EC 3.4.13.18, 3.4.13.20). Catalysed by beta-Ala-His dipeptidase: CNDP1; cytosolic nonspecific dipeptidase: CNDP2.
- 4-Guanidinobutanoate <=> 4-Aminobutanoate. 4-Guanidinobutanoate + H2O <=> 4-Aminobutanoate + Urea (R01990, EC 3.5.3.7). Catalysed by taurocyamine/4-guanidinobutanoate/3-guanidinopropanoate hydrolase: AGMAT (105294411).
- D-Arginine <=> 5-Guanidino-2-oxopentanoate. D-Arginine + H2O + Oxygen <=> 5-Guanidino-2-oxopentanoate + Ammonia + Hydrogen peroxide (R02923, EC 1.4.3.3). Catalysed by D-amino-acid oxidase: DAO.
- L-Citrulline <=> L-Arginine. 2 L-Arginine + 4 Oxygen + 3 NADPH + 3 H+ <=> 2 Nitric oxide + 2 L-Citrulline + 3 NADP+ + 4 H2O (R00557, EC 1.14.13.39). Catalysed by nitric-oxide synthase, brain: NOS1; nitric-oxide synthase, inducible: NOS2; nitric-oxide synthase, endothelial: NOS3.
- Pyridoxal phosphate <=> Pyridoxamine phosphate. Pyridoxamine phosphate + H2O + Oxygen <=> Pyridoxal phosphate + Ammonia + Hydrogen peroxide (R00277, EC 1.4.3.5). Catalysed by pyridoxamine 5'-phosphate oxidase: PNPO.
- Pyridoxamine phosphate <=> Pyridoxamine. ATP + Pyridoxamine <=> ADP + Pyridoxamine phosphate (R02493, EC 2.7.1.35). Catalysed by pyridoxine kinase: PDXK.
- Pyridoxamine phosphate <=> Pyridoxamine. Pyridoxamine + Orthophosphate <=> Pyridoxamine phosphate + H2O (R02494, EC 3.1.3.74). Catalysed by pyridoxal phosphatase: PDXP; pyridoxal phosphate phosphatase PHOSPHO2: PHOSPHO2.
- D-Gluconic acid <=> D-Glucono-1,5-lactone. D-Glucono-1,5-lactone + H2O <=> D-Gluconic acid (R01519, EC 3.1.1.17). Catalysed by gluconolactonase: RGN.
- D-Gluconic acid <=> 6-Phospho-D-gluconate. ATP + D-Gluconic acid <=> ADP + 6-Phospho-D-gluconate (R01737, EC 2.7.1.12). Catalysed by gluconokinase: IDNK (105300031).
- Tryptamine <=> Indole-3-acetaldehyde. Tryptamine + H2O + Oxygen <=> Indole-3-acetaldehyde + Ammonia + Hydrogen peroxide (R02173, EC 1.4.3.22, 1.4.3.4). Catalysed by monoamine oxidase: MAOA, MAOB; diamine oxidase: AOC1 (105309118).
- Pregnenolone <=> 3beta-Hydroxypregn-5-en-20-one sulfate. Pregnenolone + Sulfate <=> 3beta-Hydroxypregn-5-en-20-one sulfate + H2O (R08942, EC 3.1.6.2). Catalysed by steryl-sulfatase: STS.
- Pregnenolone <=> 3beta-Hydroxypregn-5-en-20-one sulfate. Pregnenolone + 3'-Phosphoadenylyl sulfate <=> 3beta-Hydroxypregn-5-en-20-one sulfate + Adenosine 3',5'-bisphosphate (R08978, EC 2.8.2.2). Catalysed by alcohol sulfotransferase: SULT2B1.
- 17alpha-Hydroxyprogesterone <=> Androstenedione. 17alpha-Hydroxyprogesterone + [Reduced NADPH---hemoprotein reductase] + Oxygen <=> Androstenedione + Acetate + [Oxidized NADPH---hemoprotein reductase] + H2O (R08518, EC 1.14.14.32). Catalysed by steroid 17alpha-monooxygenase / 17alpha-hydroxyprogesterone deacetylase: 105309652.
- Androstenedione <=> 11beta-Hydroxyandrost-4-ene-3,17-dione. 2 Reduced adrenal ferredoxin + Androstenedione + Oxygen + 2 H+ <=> 11beta-Hydroxyandrost-4-ene-3,17-dione + 2 Oxidized adrenal ferredoxin + H2O (R02725, EC 1.14.15.4). Catalysed by steroid 11beta-monooxygenase: 105302023, 105310134.
- 11beta-Hydroxyandrost-4-ene-3,17-dione <=> Adrenosterone. 11beta-Hydroxyandrost-4-ene-3,17-dione + NADP+ <=> Adrenosterone + NADPH + H+ (R04758, EC 1.1.1.146). Catalysed by corticosteroid 11-beta-dehydrogenase isozyme 1: HSD11B1, HSD11B1L.
- Androstenedione <=> 5alpha-Androstane-3,17-dione. 5alpha-Androstane-3,17-dione + NADP+ <=> Androstenedione + NADPH + H+ (R10242, EC 1.3.1.22). Catalysed by 3-oxo-5-alpha-steroid 4-dehydrogenase 1: SRD5A1; 3-oxo-5-alpha-steroid 4-dehydrogenase 2: SRD5A2; 3-oxo-5-alpha-steroid 4-dehydrogenase 3 / polyprenol reductase: SRD5A3.
- 5alpha-Androstane-3,17-dione <=> Dihydrotestosterone. 5alpha-Androstane-3,17-dione + NADPH + H+ <=> Dihydrotestosterone + NADP+ (R13220, EC 1.1.1.51, 1.1.1.64). Catalysed by aldo-keto reductase family 1 member C3: 105299187; testosterone 17beta-dehydrogenase (NADP+): HSD17B3.
- 5alpha-Androstane-3,17-dione <=> Dihydrotestosterone. 5alpha-Androstane-3,17-dione + NADH + H+ <=> Dihydrotestosterone + NAD+ (R13221, EC 1.1.1.51). Catalysed by aldo-keto reductase family 1 member C3: 105299187.
- Androsterone <=> 5alpha-Androstane-3,17-dione. Androsterone + NAD+ <=> 5alpha-Androstane-3,17-dione + NADH + H+ (R02476, EC 1.1.1.239, 1.1.1.-). Catalysed by 17beta-estradiol 17-dehydrogenase / all-trans-retinol dehydrogenase (NAD+) / 3alpha(17beta)-hydroxysteroid dehydrogenase (NAD+): 105302561; 11-cis-retinol dehydrogenase / 3alpha-hydroxysteroid dehydrogenase: RDH5; retinol dehydrogenase / 3alpha-hydroxysteroid dehydrogenase: DHRS9.
- Androsterone <=> Androsterone glucuronide. Androsterone + UDP-glucuronate <=> Androsterone glucuronide + UDP (R02478, EC 2.4.1.17). Catalysed by glucuronosyltransferase: 105292447, 105292448, 105292449, 105311385, 105311387, 105311460, 105311695.
- Progesterone <=> 5beta-Pregnane-3,20-dione. 5beta-Pregnane-3,20-dione + Acceptor <=> Progesterone + Reduced acceptor (R02215, EC 1.3.99.6). Catalysed by 3-oxo-5-beta-steroid 4-dehydrogenase: AKR1D1.
- Progesterone <=> 11beta-Hydroxyprogesterone. Progesterone + 2 Reduced ferredoxin + Oxygen + 2 H+ <=> 11beta-Hydroxyprogesterone + 2 Oxidized ferredoxin + H2O (R02218, EC 1.14.15.4). Catalysed by steroid 11beta-monooxygenase: 105302023, 105310134.
- 11beta-Hydroxyprogesterone <=> Corticosterone. 11beta-Hydroxyprogesterone + [Reduced NADPH---hemoprotein reductase] + Oxygen <=> Corticosterone + [Oxidized NADPH---hemoprotein reductase] + H2O (R03849, EC 1.14.14.16). Catalysed by steroid 21-monooxygenase: 105305287.
- Progesterone <=> 5beta-Pregnane-3,20-dione. Progesterone + NADPH + H+ <=> 5beta-Pregnane-3,20-dione + NADP+ (R02219, EC 1.3.1.3). Catalysed by 3-oxo-5-beta-steroid 4-dehydrogenase: AKR1D1.
- Dehydroepiandrosterone <=> Dehydroepiandrosterone sulfate. Dehydroepiandrosterone sulfate + H2O <=> Dehydroepiandrosterone + Sulfate (R03404, EC 3.1.6.2). Catalysed by steryl-sulfatase: STS.
- Dehydroepiandrosterone <=> Dehydroepiandrosterone sulfate. 3'-Phosphoadenylyl sulfate + Dehydroepiandrosterone <=> Adenosine 3',5'-bisphosphate + Dehydroepiandrosterone sulfate (R03405, EC 2.8.2.2). Catalysed by alcohol sulfotransferase: SULT2B1.
- Estrone <=> Estrone 3-sulfate. 3'-Phosphoadenylyl sulfate + Estrone <=> Adenosine 3',5'-bisphosphate + Estrone 3-sulfate (R02350, EC 2.8.2.4). Catalysed by estrone sulfotransferase: 105292452.
- Estrone <=> Estradiol-17beta. Estradiol-17beta + NAD+ <=> Estrone + NADH + H+ (R02352, EC 1.1.1.51, 1.1.1.62). Catalysed by 17beta-estradiol 17-dehydrogenase: HSD17B1 (105306290); aldo-keto reductase family 1 member C3: 105299187; 17beta-estradiol 17-dehydrogenase / very-long-chain 3-oxoacyl-CoA reductase: HSD17B12 (105289991); 17beta-estradiol 17-dehydrogenase / 3alpha(17beta)-hydroxysteroid dehydrogenase (NAD+): HSD17B2; 17beta-estradiol 17-dehydrogenase / all-trans-retinol dehydrogenase (NAD+) / 3alpha(17beta)-hydroxysteroid dehydrogenase (NAD+): 105302561; 17beta-estradiol 17-dehydrogenase / 3alpha(17beta)-hydroxysteroid dehydrogenase (NAD+) / 3-oxoacyl-[acyl-carrier protein] reductase alpha subunit: HSD17B8; 17beta-estradiol 17-dehydrogenase / 3beta-hydroxysteroid 3-dehydrogenase: HSD17B7.
- Estradiol-17beta <=> 19-Oxotestosterone. 19-Oxotestosterone + Oxygen + [Reduced NADPH---hemoprotein reductase] <=> Estradiol-17beta + Formate + [Oxidized NADPH---hemoprotein reductase] + H2O (R03087, EC 1.14.14.14). Catalysed by aromatase: 105288748.
- 19-Oxotestosterone <=> 19-Hydroxytestosterone. 19-Hydroxytestosterone + [Reduced NADPH---hemoprotein reductase] + Oxygen <=> 19-Oxotestosterone + [Oxidized NADPH---hemoprotein reductase] + 2 H2O (R04761, EC 1.14.14.14). Catalysed by aromatase: 105288748.
- 19-Hydroxytestosterone <=> Testosterone. Testosterone + [Reduced NADPH---hemoprotein reductase] + Oxygen <=> 19-Hydroxytestosterone + [Oxidized NADPH---hemoprotein reductase] + H2O (R02501, EC 1.14.14.14). Catalysed by aromatase: 105288748.
- Testosterone <=> Androstenediol. Testosterone + H+ + NADH <=> Androstenediol + NAD+ (R02499, EC 1.1.1.145, 5.3.3.1). Catalysed by 3beta-hydroxy-Delta5-steroid dehydrogenase / steroid Delta-isomerase: 105296358.
- Androstenediol <=> Dehydroepiandrosterone. Androstenediol + NAD+ <=> Dehydroepiandrosterone + NADH + H+ (R03406, EC 1.1.1.51). Catalysed by aldo-keto reductase family 1 member C3: 105299187.
- Androstenediol <=> Dehydroepiandrosterone. Androstenediol + NADP+ <=> Dehydroepiandrosterone + NADPH + H+ (R03407, EC 1.1.1.51). Catalysed by aldo-keto reductase family 1 member C3: 105299187.
- Estradiol-17beta <=> Estriol. Estradiol-17beta + H+ + Oxygen + NADPH <=> Estriol + NADP+ + H2O (R03089, EC 1.14.14.1). Catalysed by cytochrome P450 family 1 subfamily A1: 105306836.
- Estriol <=> 16alpha-Hydroxyestrone. Estriol + NAD+ <=> 16alpha-Hydroxyestrone + NADH + H+ (R04681, EC 1.1.1.62). Catalysed by 17beta-estradiol 17-dehydrogenase: HSD17B1; 17beta-estradiol 17-dehydrogenase / very-long-chain 3-oxoacyl-CoA reductase: HSD17B12; 17beta-estradiol 17-dehydrogenase / 3alpha(17beta)-hydroxysteroid dehydrogenase (NAD+): HSD17B2; 17beta-estradiol 17-dehydrogenase / all-trans-retinol dehydrogenase (NAD+) / 3alpha(17beta)-hydroxysteroid dehydrogenase (NAD+): 105302561; 17beta-estradiol 17-dehydrogenase / 3alpha(17beta)-hydroxysteroid dehydrogenase (NAD+) / 3-oxoacyl-[acyl-carrier protein] reductase alpha subunit: HSD17B8; 17beta-estradiol 17-dehydrogenase / 3beta-hydroxysteroid 3-dehydrogenase: HSD17B7.
- Estriol <=> 16alpha-Hydroxyestrone. Estriol + NADP+ <=> 16alpha-Hydroxyestrone + NADPH + H+ (R04682, EC 1.1.1.62). Catalysed by 17beta-estradiol 17-dehydrogenase: HSD17B1; 17beta-estradiol 17-dehydrogenase / very-long-chain 3-oxoacyl-CoA reductase: HSD17B12; 17beta-estradiol 17-dehydrogenase / 3alpha(17beta)-hydroxysteroid dehydrogenase (NAD+): HSD17B2; 17beta-estradiol 17-dehydrogenase / all-trans-retinol dehydrogenase (NAD+) / 3alpha(17beta)-hydroxysteroid dehydrogenase (NAD+): 105302561; 17beta-estradiol 17-dehydrogenase / 3alpha(17beta)-hydroxysteroid dehydrogenase (NAD+) / 3-oxoacyl-[acyl-carrier protein] reductase alpha subunit: HSD17B8; 17beta-estradiol 17-dehydrogenase / 3beta-hydroxysteroid 3-dehydrogenase: HSD17B7.
- Estrone <=> Estradiol-17beta. Estradiol-17beta + NADP+ <=> Estrone + NADPH + H+ (R02353, EC 1.1.1.51, 1.1.1.62). Catalysed by 17beta-estradiol 17-dehydrogenase: HSD17B1; aldo-keto reductase family 1 member C3: 105299187; 17beta-estradiol 17-dehydrogenase / very-long-chain 3-oxoacyl-CoA reductase: HSD17B12; 17beta-estradiol 17-dehydrogenase / 3alpha(17beta)-hydroxysteroid dehydrogenase (NAD+): HSD17B2; 17beta-estradiol 17-dehydrogenase / all-trans-retinol dehydrogenase (NAD+) / 3alpha(17beta)-hydroxysteroid dehydrogenase (NAD+): 105302561; 17beta-estradiol 17-dehydrogenase / 3alpha(17beta)-hydroxysteroid dehydrogenase (NAD+) / 3-oxoacyl-[acyl-carrier protein] reductase alpha subunit: HSD17B8; 17beta-estradiol 17-dehydrogenase / 3beta-hydroxysteroid 3-dehydrogenase: HSD17B7.
- Estrone <=> 16alpha-Hydroxyestrone. Estrone + H+ + Oxygen + NADPH <=> 16alpha-Hydroxyestrone + NADP+ + H2O (R02356, EC 1.14.14.1). Catalysed by cytochrome P450 family 3 subfamily A: 105309521, 105310085.
- Thymine <=> Thymidine. Thymidine + Orthophosphate <=> Thymine + 2-Deoxy-D-ribose 1-phosphate (R01570, EC 2.4.2.4). Catalysed by thymidine phosphorylase: TYMP (105308274).
- Thymidine <=> dTMP. ATP + Thymidine <=> ADP + dTMP (R01567, EC 2.7.1.21). Catalysed by thymidine kinase: TK1 (105293397), TK2 (105305764).
- dTMP <=> dTDP. dTDP + H2O <=> dTMP + Orthophosphate (R02092, EC 3.6.1.5). Catalysed by apyrase: ENTPD3, ENTPD8, ENTPD1.
- dTDP <=> dTTP. dTTP + H2O <=> dTDP + Orthophosphate (R02095, EC 3.6.1.5). Catalysed by apyrase: ENTPD3, ENTPD8, ENTPD1.
- dTTP <=> dTMP. dTTP + H2O <=> dTMP + Diphosphate (R11323, EC 3.6.1.9, 3.6.1.-). Catalysed by ectonucleotide pyrophosphatase/phosphodiesterase family member 1/3: ENPP3, ENPP1; putative bifunctional nucleoside triphosphate pyrophosphatase / methyltransferase: ASMTL.
- Thymidine <=> dTMP. dTMP + H2O <=> Thymidine + Orthophosphate (R01569, EC 3.1.3.5, 3.1.3.89). Catalysed by 5'-nucleotidase: 105289824, NT5M, 105294543, 105309667, NT5C1A; 5'-deoxynucleotidase: HDDC2; 5'-nucleotidase: NT5E.
- iGb3-Cer + UDP-N-acetyl-D-galactosamine <=> iGb4-Cer. UDP-N-acetyl-D-galactosamine + iGb3-Cer <=> UDP + iGb4-Cer (R11321, EC 2.4.1.79). Catalysed by galactosylgalactosylglucosylceramide beta-D-acetylgalactosaminyltransferase: B3GALNT1.
- iGb4-Cer + UDP-N-acetyl-D-galactosamine <=> (Gal)2 (GalNAc)2 (Glc)1 (Cer)1. UDP-N-acetyl-D-galactosamine + iGb4-Cer <=> UDP + G02977 (R11322, EC 2.4.1.88). Catalysed by globoside alpha-N-acetylgalactosaminyltransferase: GBGT1 (105298649), 105310501.
- Thomsen-Friedenreich antigen <=> Sialyl T antigen. CMP-N-acetylneuraminate + Thomsen-Friedenreich antigen <=> CMP + Sialyl T antigen (R05913, EC 2.4.3.4). Catalysed by beta-galactoside alpha-2,3-sialyltransferase (sialyltransferase 4A): ST3GAL1 (105299394); beta-galactoside alpha-2,3-sialyltransferase (sialyltransferase 4B): ST3GAL2 (105305827).
- Sialyl T antigen <=> (Gal)1 (GalNAc)1 (Neu5Ac)2 (Ser/Thr)1. CMP-N-acetylneuraminate + Sialyl T antigen <=> CMP + G00027 (R05914, EC 2.4.3.3, 2.4.3.7). Catalysed by N-acetylgalactosaminide alpha-2,6-sialyltransferase (sialyltransferase 7C): ST6GALNAC3 (105289042); N-acetylgalactosaminide alpha-2,6-sialyltransferase (sialyltransferase 7D): ST6GALNAC4 (105294831); alpha-N-acetylgalactosaminide alpha-2,6-sialyltransferase (sialyltransferase 7A): ST6GALNAC1 (105293437); alpha-N-acetylgalactosaminide alpha-2,6-sialyltransferase (sialyltransferase 7B): ST6GALNAC2 (105293436).
- (GalNAc)1 (GlcNAc)1 (Ser/Thr)1 <=> (Gal)1 (GalNAc)1 (GlcNAc)1 (Ser/Thr)1. UDP-D-galactose + G00031 <=> UDP + G00032 (R07628, EC 2.4.1.-). Catalysed by beta-1,4-galactosyltransferase 5: B4GALT5.
- Biotin <=> Biotinyl-5'-AMP. ATP + Biotin <=> Diphosphate + Biotinyl-5'-AMP (R01074, EC 6.3.4.10, 6.3.4.11, 6.3.4.15, 6.3.4.9). Catalysed by biotin---protein ligase: HLCS (105295819).
- Biotinyl-5'-AMP <=> Holo-[carboxylase]. Biotinyl-5'-AMP + Apo-[carboxylase] <=> AMP + Holo-[carboxylase] (R05145, EC 6.3.4.10, 6.3.4.11, 6.3.4.15, 6.3.4.9). Catalysed by biotin---protein ligase: HLCS.
- HCO3- <=> CO2. HCO3- + H+ <=> CO2 + H2O (R10092, EC 4.2.1.1). Catalysed by carbonic anhydrase: CA8 (105291416), CA5B (105294045), CA12 (105294255), CA5A (105298828), 105302739, CA7 (105305692), CA9 (105306459), CA6 (105307226), CA14 (105308696); carbonic anhydrase 2: CA2 (105302745); carbonic anhydrase 4: CA4 (105305006).
- Starch <=> alpha-D-Glucose. Starch + H2O <=> D-Glucose + Starch (R01790, EC 3.2.1.3). Catalysed by maltase-glucoamylase: 105291597, MGAM2.
- Starch <=> Dextrin. Starch <=> Dextrin + Maltose (R02112, EC 3.2.1.1). Catalysed by alpha-amylase: 105297493.
- Maltodextrin <=> Maltose. Maltodextrin + H2O <=> Maltose (R11262, EC 3.2.1.1). Catalysed by alpha-amylase: 105297493.
- Maltose <=> D-Glucose. Maltose + H2O <=> 2 D-Glucose (R00028, EC 3.2.1.20). Catalysed by maltase-glucoamylase: 105291597, MGAM2; lysosomal alpha-glucosidase: GAA; neutral alpha-glucosidase C: GANC.
- S-Adenosyl-L-homocysteine <=> S-Adenosyl-L-methionine. S-Adenosyl-L-methionine + Glycine <=> S-Adenosyl-L-homocysteine + Sarcosine (R00367, EC 2.1.1.20). Catalysed by glycine N-methyltransferase: GNMT (105288454).
- 6-Pyruvoyltetrahydropterin <=> 6-Lactoyl-5,6,7,8-tetrahydropterin. 6-Lactoyl-5,6,7,8-tetrahydropterin + NADP+ <=> 6-Pyruvoyltetrahydropterin + NADPH + H+ (R04285, EC 1.1.1.184, 1.1.1.21). Catalysed by aldehyde reductase: AKR1B1; carbonyl reductase 1: 105295827.
- 6-Lactoyl-5,6,7,8-tetrahydropterin <=> Tetrahydrobiopterin. Tetrahydrobiopterin + NADP+ <=> 6-Lactoyl-5,6,7,8-tetrahydropterin + NADPH + H+ (R01813, EC 1.1.1.153). Catalysed by sepiapterin reductase: SPR.
- Tetrahydrobiopterin <=> Dihydrobiopterin. Dihydrobiopterin + NADH + H+ <=> Tetrahydrobiopterin + NAD+ (R01793, EC 1.5.1.34). Catalysed by dihydropteridine reductase: QDPR (105295977).
- 7,8-Dihydrobiopterin <=> Sepiapterin. 7,8-Dihydrobiopterin + NADP+ <=> Sepiapterin + NADPH + H+ (R02975, EC 1.1.1.153, 1.1.1.184). Catalysed by sepiapterin reductase: SPR; carbonyl reductase 1: 105295827.
- Tetrahydrobiopterin <=> Dihydrobiopterin. Dihydrobiopterin + NADPH + H+ <=> Tetrahydrobiopterin + NADP+ (R01794, EC 1.5.1.34). Catalysed by dihydropteridine reductase: QDPR.
- Tetrahydrobiopterin <=> 4a-Hydroxytetrahydrobiopterin. L-Phenylalanine + Tetrahydrobiopterin + Oxygen <=> L-Tyrosine + 4a-Hydroxytetrahydrobiopterin (R07211, EC 1.14.16.1). Catalysed by phenylalanine-4-hydroxylase: PAH.
- 4a-Hydroxytetrahydrobiopterin <=> Dihydrobiopterin. 4a-Hydroxytetrahydrobiopterin <=> Dihydrobiopterin + H2O (R04734, EC 4.2.1.96). Catalysed by 4a-hydroxytetrahydrobiopterin dehydratase: PCBD2 (105293583), PCBD1 (105300141).
- Tetrahydrobiopterin <=> 4a-Hydroxytetrahydrobiopterin. L-Tyrosine + Tetrahydrobiopterin + Oxygen <=> 3,4-Dihydroxy-L-phenylalanine + 4a-Hydroxytetrahydrobiopterin (R07212, EC 1.14.16.2). Catalysed by tyrosine 3-monooxygenase: TH.
- Tetrahydrobiopterin <=> 4a-Hydroxytetrahydrobiopterin. L-Tryptophan + Tetrahydrobiopterin + Oxygen <=> 5-Hydroxy-L-tryptophan + 4a-Hydroxytetrahydrobiopterin (R07213, EC 1.14.16.4). Catalysed by tryptophan 5-monooxygenase: TPH2, TPH1.
- Tetrahydrobiopterin <=> 6-(1'-Hydroxy-2'-oxopropyl)-tetrahydropterin. Tetrahydrobiopterin + NADP+ <=> 6-(1'-Hydroxy-2'-oxopropyl)-tetrahydropterin + NADPH + H+ (R11764, EC 1.1.1.21). Catalysed by aldehyde reductase: AKR1B1.
- 6-(1'-Hydroxy-2'-oxopropyl)-tetrahydropterin <=> 6-Pyruvoyltetrahydropterin. 6-(1'-Hydroxy-2'-oxopropyl)-tetrahydropterin + NADP+ <=> 6-Pyruvoyltetrahydropterin + NADPH + H+ (R11763, EC 1.1.1.153, 1.1.1.213). Catalysed by sepiapterin reductase: SPR; aldo-keto reductase family 1 member C3: 105299187.
- Tetrahydrobiopterin <=> 7,8-Dihydrobiopterin. Tetrahydrobiopterin + NADP+ <=> 7,8-Dihydrobiopterin + NADPH + H+ (R11765, EC 1.5.1.3). Catalysed by dihydrofolate reductase: DHFR.
- Naringenin <=> Naringenin 7-O-beta-D-glucoside. Naringenin 7-O-beta-D-glucoside + H2O <=> Naringenin + beta-D-Glucose (R13081, EC 3.2.1.21). Catalysed by beta-glucosidase: 105295503.
- N-Acetylneuraminate <=> N-Acetyl-D-mannosamine. N-Acetylneuraminate <=> N-Acetyl-D-mannosamine + Pyruvate (R01811, EC 4.1.3.3). Catalysed by N-acetylneuraminate lyase: NPL (105292829).
- Tyramine <=> 4-Hydroxyphenylacetaldehyde. Tyramine + H2O + Oxygen <=> 4-Hydroxyphenylacetaldehyde + Ammonia + Hydrogen peroxide (R02382, EC 1.4.3.21, 1.4.3.4). Catalysed by monoamine oxidase: MAOA, MAOB; primary-amine oxidase: 105306267, 105306268, 105310750.
- Very-long-chain acyl-CoA <=> Very-long-chain trans-2,3-dehydroacyl-CoA. Very-long-chain acyl-CoA + NADP+ <=> Very-long-chain trans-2,3-dehydroacyl-CoA + NADPH + H+ (R10828, EC 1.3.1.93). Catalysed by very-long-chain enoyl-CoA reductase: TECR (105308511).
- 1,3-Diaminopropane <=> 3-Aminopropanal. 1,3-Diaminopropane + Oxygen + H2O <=> 3-Aminopropanal + Ammonia + Hydrogen peroxide (R03139, EC 1.4.3.21). Catalysed by primary-amine oxidase: 105306267, 105306268, 105310750.
- (S)-4-Hydroxymandelonitrile <=> Dhurrin. Dhurrin + H2O <=> (S)-4-Hydroxymandelonitrile + beta-D-Glucose (R10035, EC 3.2.1.21). Catalysed by beta-glucosidase: 105295503.
- Sphinganine <=> Sphinganine 1-phosphate. ATP + Sphinganine <=> ADP + Sphinganine 1-phosphate (R02976, EC 2.7.1.91). Catalysed by sphingosine kinase: SPHK1, SPHK2.
- Sphinganine 1-phosphate <=> Ethanolamine phosphate. Sphinganine 1-phosphate <=> Ethanolamine phosphate + Hexadecanal (R02464, EC 4.1.2.27). Catalysed by sphinganine-1-phosphate aldolase: SGPL1.
- Ethanolamine phosphate <=> Acetaldehyde. Ethanolamine phosphate + H2O <=> Acetaldehyde + Ammonia + Orthophosphate (R00748, EC 4.2.3.2). Catalysed by ethanolamine-phosphate phospho-lyase: ETNPPL (105293000).
- Sphinganine <=> Dihydroceramide. Dihydroceramide + H2O <=> Fatty acid + Sphinganine (R06518, EC 3.5.1.23). Catalysed by dihydroceramidase: ACER3 (105297618); acid ceramidase: ASAH1; neutral ceramidase: ASAH2.
- Sphinganine <=> Sphinganine 1-phosphate. Sphinganine 1-phosphate + H2O <=> Sphinganine + Orthophosphate (R06520, EC 3.1.3.4). Catalysed by phospholipid phosphatase: PLPP3, PLPP2, PLPP1; sphingosine-1-phosphate phosphatase 1: SGPP1 (105310002); sphingosine-1-phosphate phosphotase 2: SGPP2 (105291100).
- Phytosphingosine <=> Phytoceramide. Phytoceramide + H2O <=> Fatty acid + Phytosphingosine (R06528, EC 3.5.1.23). Catalysed by acid ceramidase: ASAH1; neutral ceramidase: ASAH2.
- N-Acylsphingosine <=> Ceramide 1-phosphate. ATP + N-Acylsphingosine <=> ADP + Ceramide 1-phosphate (R01495, EC 2.7.1.138). Catalysed by ceramide kinase: CERK (105305890).
- N-Acylsphingosine <=> Sphingosine. Acyl-CoA + Sphingosine <=> CoA + N-Acylsphingosine (R01496, EC 2.3.1.291, 2.3.1.297, 2.3.1.298, 2.3.1.299). Catalysed by sphingoid base N-stearoyltransferase: CERS1; sphingoid base N-palmitoyltransferase: CERS6, CERS5; very-long-chain ceramide synthase: CERS2, CERS4; very-long-chain ceramide synthase / ultra-long-chain ceramide synthase: CERS3.
- Sphingosine <=> Psychosine. UDP-alpha-D-galactose + Sphingosine <=> UDP + Psychosine (R01928, EC 2.4.1.47). Catalysed by ceramide galactosyltransferase: 105309073.
- Sphingosine <=> Sphingosine 1-phosphate. Sphingosine 1-phosphate + H2O <=> Sphingosine + Orthophosphate (R06521, EC 3.1.3.4). Catalysed by phospholipid phosphatase: PLPP3, PLPP2, PLPP1; sphingosine-1-phosphate phosphatase 1: SGPP1; sphingosine-1-phosphate phosphotase 2: SGPP2.
- Sphingosine <=> Psychosine. Psychosine + H2O <=> D-Galactose + Sphingosine (R13179, EC 3.2.1.46). Catalysed by galactosylceramidase: GALC (105290139).
- N-Acylsphingosine <=> Glucosylceramide. Glucosylceramide + H2O <=> D-Glucose + N-Acylsphingosine (R01498, EC 3.2.1.45). Catalysed by glucosylceramidase: GBA1 (105296369); non-lysosomal glucosylceramidase: GBA2 (105306464).
